One subsystem of Enterobacter_aerogenes (ChildrenGutMicrobialGEMs), a genome-scale metabolic model of Klebsiella aerogenes: 10 reactions and 8 genes.

1. 2 3 Dihydroxy 3 methylpentanoate hydro lyase, EC 4.2.1.9
   2,3-Dihydroxy-3-methylvalerate -> H2O + 3MOP  (cytosol)
   Genes: kb|g.55.peg.966

2. 3-Isopropylmalate:NAD+ oxidoreductase, EC 1.1.1.85
   NAD + 3-Isopropylmalate <-> H+ + NADH + 2-isopropyl-3-oxosuccinate  (cytosol)
   Genes: kb|g.55.peg.1849

3. 2-Oxo-4-methyl-3-carboxypentanoate decarboxylation
   H+ + 2-isopropyl-3-oxosuccinate -> CO2 + 4MOP  (cytosol)
   Genes: unknown gene

4. 2 3 Dihydroxy 3 methylpentanoate NADP oxidoreductase, EC 1.1.1.86
   NADP + 2,3-Dihydroxy-3-methylvalerate <-> H+ + NADPH + (R)-3-Hydroxy-3-methyl-2-oxopentanoate  (cytosol)
   Genes: kb|g.55.peg.555

5. (S)-2-Aceto-2-hydroxybutanoate:NADP+ oxidoreductase (isomerizing), EC 1.1.1.86
   2-Aceto-2-hydroxybutanoate <-> (R)-3-Hydroxy-3-methyl-2-oxopentanoate  (cytosol)
   Genes: kb|g.55.peg.555

6. L-Valine:pyruvate aminotransferase, EC 2.6.1.66
   L-Valine + Pyruvate <-> L-Alanine + 3-Methyl-2-oxobutanoate  (cytosol)
   Genes: kb|g.55.peg.647

7. 3-Carboxy-3-hydroxy-4-methylpentanoate 3-methyl-2-oxobutanoate-lyase, EC 2.3.3.13
   Acetyl-CoA + H2O + 3-Methyl-2-oxobutanoate -> H+ + CoA + 2-Isopropylmalate  (cytosol)
   Genes: kb|g.55.peg.1892 or kb|g.55.peg.2258

8. 2-Isopropylmalate hydro-lyase, EC 4.2.1.33
   2-Isopropylmalate <-> H2O + 2-Isopropylmaleate  (cytosol)
   Genes: ((kb|g.55.peg.1593)) or ((kb|g.55.peg.1557))

9. 3-Isopropylmalate hydro-lyase, EC 4.2.1.33
   3-Isopropylmalate <-> H2O + 2-Isopropylmaleate  (cytosol)
   Genes: (kb|g.55.peg.1557) and (kb|g.55.peg.1593)

10. 2 3 Dihydroxy 3 methylbutanoate NADP oxidoreductase, EC 1.1.1.86
   NADP + 2,3-Dihydroxy-isovalerate <-> H+ + NADPH + 2-Oxo-3-hydroxyisovalerate  (cytosol)
   Genes: kb|g.55.peg.555

Subsystem: Valine, leucine and isoleucine biosynthesis